Phospholipid Biosynthesis CL(14:0/16:0/14:0/16:1(9Z)) (SMP0575874, PW610038)

Organism: Escherichia coli (strain 55989 / EAEC)
Category: Metabolite Pathway / Metabolic
Propagated by homology from SMP0001885

Description:
Phospholipids are membrane components in E. coli. The major phospholipids of E. coli are phosphatidylethanolamine, phosphatidylglycerol, and cardiolipin. All phospholipids contain sn-glycerol-3-phosphate esterified with fatty acids at the sn-1 and sn-2 positions. The reaction starts from a glycerone phosphate (dihydroxyacetone phosphate) produced in glycolysis. The glycerone phosphate is transformed into an sn-glycerol 3-phosphate (glycerol 3 phosphate) by NADPH-driven glycerol-3-phosphate dehydrogenase. sn-Glycerol 3-phosphate is transformed to a 1-acyl-sn-glycerol 3-phosphate (lysophosphatidic acid). This can be achieved by an sn-glycerol-3-phosphate acyltransferase that interacts either with a long-chain acyl-CoA or with an acyl-[acp]. The 1-acyl-sn-glycerol 3-phosphate is transformed into a 1,2-diacyl-sn-glycerol 3-phosphate (phosphatidic acid) through a 1-acylglycerol-3-phosphate O-acyltransferase. This compound is then converted into a CPD-diacylglycerol through a CTP phosphatidate cytididyltransferase. CPD-diacylglycerol can be transformed either into an L-1-phosphatidylserine or an L-1-phosphatidylglycerol-phosphate through a phosphatidylserine synthase or a phosphatidylglycerophosphate synthase, respectively. The L-1-phosphatidylserine transforms into L-1-phosphatidylethanolamine through a phosphatidylserine decarboxylase. On the other hand, L-1-phosphatidylglycerol-phosphate gets transformed into an L-1-phosphatidyl-glycerol through a phosphatidylglycerophosphatase. These 2 products combine to produce a cardiolipin and an ethanolamine. The L-1 phosphatidyl-glycerol can also interact with cardiolipin synthase resulting in a glycerol and a cardiolipin.

Reactions among these elements:
1. acyl-[acp]  + Glycerol 3-phosphate => a holo-[acyl-carrier protein] + LysoPA(14:0/0:0); catalysed by glycerol-3-phosphate acyltransferase
2. CDP-DG(14:0/16:1(9Z)) + Glycerol 3-phosphate => PGP(14:0/16:1(9Z)) + Hydrogen Ion + Cytidine monophosphate; catalysed by CDP-diacylglycerol--glycerol-3-phosphate 3-phosphatidyltransferase
3. PG(14:0/16:1(9Z)) + PE(14:0/16:0) => Ethanolamine + CL(14:0/16:0/14:0/16:1(9Z)); catalysed by cardiolipin synthase c
4. PA(14:0/16:0) + Hydrogen Ion + Cytidine triphosphate => Pyrophosphate + CDP-DG(14:0/16:0); catalysed by Phosphatidate cytidylyltransferase
5. Tetradecanoyl-CoA  + Glycerol 3-phosphate => Coenzyme A + LysoPA(14:0/0:0); catalysed by Glycerol-3-phosphate acyltransferase, glycerol-3-phosphate acyltransferase

Proteins:
Phosphoglucosamine mutase (glmM, B7LHN9); 1-acyl-sn-glycerol-3-phosphate acyltransferase; Glycerol-3-phosphate acyltransferase; Phosphatidate cytidylyltransferase; Cardiolipin synthase C; CDP-diacylglycerol--glycerol-3-phosphate 3-phosphatidyltransferase; Phosphatidylglycerophosphatase A; Cardiolipin synthase B; Cardiolipin synthase A; Pyruvate dehydrogenase

Genes in the diagram:
plsC, plsB, ynbB, ymdC, cysP, pgsA, ybjG, pgpA, ybhO, clsA

Metabolites:
acyl-[acp] ; a holo-[acyl-carrier protein]; Carbon dioxide; CDP-DG(14:0/16:0); CDP-DG(14:0/16:1(9Z)); CL(14:0/16:0/14:0/16:1(9Z)); Coenzyme A; Cytidine monophosphate; Cytidine triphosphate; Dihydroxyacetone phosphate; diphosphate; Ethanolamine; Glycerol; Glycerol 3-phosphate; Hydrogen Ion; L-Serine; LysoPA(14:0/0:0); NADP; NADPH; PA(14:0/16:0); PE(14:0/16:0); PG(14:0/16:0); PG(14:0/16:1(9Z)); PGP(14:0/16:1(9Z)); Phosphate; Protein; PS(14:0/16:0); Pyrophosphate; Tetradecanoyl-CoA ; Water

References:
PMID 19165319